Nitrogen cycle - Usitatibacter rugosus
KEGG pathway uru01310
Organism: Usitatibacter rugosus (Prokaryotes > Bacteria > Betaproteobacteria > Usitatibacter)
The steps and any description are KEGG's general ones. This genome's genes are matched to them by orthology.
Class: Pathway map

Assimilatory nitrate reduction, nitrate => ammonia (module M00531, complete in this genome)
(1) Nitrate => Nitrite. Nitrite + Acceptor + H2O <=> Nitrate + Reduced acceptor (R00798, EC 1.7.99.-). Catalysed by assimilatory nitrate reductase catalytic subunit: napA_1 (DSM104443_00920).
(2) Nitrite => Ammonia. Ammonia + 2 H2O + 6 Oxidized ferredoxin <=> Nitrite + 6 Reduced ferredoxin + 6 H+ (R00790, EC 1.7.7.1). Catalysed by ferredoxin-nitrite reductase: sir_1 (DSM104443_00917). Alternatively: Ammonia + 3 NAD+ + 2 H2O <=> Nitrite + 3 NADH + 3 H+ (R00787, EC 1.7.1.4). Catalysed by nitrite reductase [NAD(P)H] large subunit: nasD (DSM104443_00918). Alternatively: Ammonia + 3 NADP+ + 2 H2O <=> Nitrite + 3 NADPH + 3 H+ (R00789, EC 1.7.1.4). Catalysed by nitrite reductase [NAD(P)H] large subunit: nasD.

Modules complete in this genome
- Assimilatory nitrate reduction, nitrate => ammonia (M00531)
